Reactions with no subsystem in Escherichia coli BCE019 MS 13
Subsystem of AGORA2 Escherichia coli BCE019 MS 13, a genome-scale metabolic model of Escherichia coli BCE019 MS 13, version 2.01. It holds 39 reactions and 18 genes.

1. ATP synthase (four protons for one ATP), periplasmatic
   ADP [cytosol] + 4 H+ [periplasm] + phosphate [cytosol] => ATP [cytosol] + H2O [cytosol] + 3 H+ [cytosol]

2. cytochrome oxidase bd (ubiquinol-8: 2 protons), periplasmatic
   2 H+ [cytosol] + 0.5 O2 [cytosol] + Ubiquinol-8 [cytosol] => H2O [cytosol] + 2 H+ [periplasm] + Ubiquinone-8 [cytosol]

3. formate dehydrogenase (quinone-8: 2 protons), periplasmatic
   Formate [cytosol] + 3 H+ [cytosol] + Ubiquinone-8 [cytosol] => CO2 [cytosol] + 2 H+ [periplasm] + Ubiquinol-8 [cytosol]

4. FMNH2-dependent monooxygenase, EC 1.14.14.5
   Reduced FMN + Isethionic acid + O2 => FMN + glycolaldehyde + H2O + H+ + Sulfite  (cytosol)
   Genes: WP_000056006.1 or ECBCE019MS13_RS19100

5. FMNH2-dependent monooxygenase (methanesulfonate), EC 1.14.14.34, 1.14.14.5, 1.14.14.
   Reduced FMN + methanesulfonate + O2 => formaldehyde + FMN + H2O + H+ + Sulfite  (cytosol)
   Genes: ECBCE019MS13_RS19100 or WP_000056006.1

6. FMNH2-dependent monooxygenase (ethanesulfonate)
   ethanesulfonate + Reduced FMN + O2 => Acetaldehyde + FMN + H2O + H+ + Sulfite  (cytosol)
   Genes: WP_000056006.1 or ECBCE019MS13_RS19100

7. FMNH2-dependent monooxygenase (butanesulfonate), EC 1.14.14.5
   butanesulfonate + Reduced FMN + O2 => Butanal + FMN + H2O + H+ + Sulfite  (cytosol)
   Genes: ECBCE019MS13_RS19100 or WP_000056006.1

8. FMN-dependent monooxygenase (hexanesulfonate)
   Reduced FMN + hexanesulfonate + O2 => FMN + H2O + H+ + hexanal + Sulfite  (cytosol)
   Genes: WP_000056006.1 or ECBCE019MS13_RS19100

9. FMNH2-dependent monooxygenase (sulfoacetate)
   Reduced FMN + O2 + sulfoacetate => FMN + glyoxylate + H2O + H+ + Sulfite  (cytosol)
   Genes: WP_000056006.1 or ECBCE019MS13_RS19100

10. Fe2 NAD oxidoreductase
   2 Fe2+ + H+ + NAD+ <=> 2 Fe3+ + NADH  (cytosol)
   Genes: ECBCE019MS13_RS19720

11. bio1
   0.0030965 10-Formyltetrahydrofolate + 0.0030965 2-Demethylmenaquinone 8 + 0.0030965 5-Methyltetrahydrofolate + 0.0030965 acyl carrier protein + 0.025011 Peptidoglycan polymer (n subunits) + 0.0030965 Adenosylcobalamin + 0.42793 L-alanine + 0.0030965 S-Adenosyl-L-methionine + 0.2467 L-arginine + 0.20083 L-asparagine + 0.20083 L-aspartate + 40.1102 ATP + 0.0030965 calcium(2+) + 0.0030965 Chloride + 0.010648 cardiolipin (tetraoctadecanoyl, n-C18:0) + 0.010648 cardiolipin (14-methyl-hexadecanoyl, anteiso-C17) + 0.010648 cardiolipin (15-methyl-hexadecanoyl, iso-C17) + 0.0030965 CoA + 0.0030965 Co2+ + 0.025011 core oligosaccharide lipid A + 0.084104 CTP + 0.0030965 Cu2+ + 0.076147 L-cysteine + 0.01586 dATP + 0.016181 dCTP + 0.016181 dGTP + DNA replication + 0.02504 dTDP-L-rhamnose + 0.01586 dTTP + 0.0030965 FAD + 0.0030965 Fe2+ + 0.0030965 Fe3+ + 0.21909 L-glutamine + 0.21909 L-glutamate + 0.50987 Glycine + 0.0030965 Reduced glutathione + 0.13541 GTP + 35.5403 H2O + 0.079264 L-histidine + 0.2418 L-isoleucine + 0.0030965 potassium + 0.02504 KDO(2)-lipid IV(A) with laurate + 0.37539 L-leucine + 0.28544 L-lysine + 0.1278 L-methionine + 0.0030965 magnesium + 0.0030965 Mn2+ + 0.0030965 Menaquinone 8 + 0.0030965 NAD+ + 0.0030965 NADP+ + 0.010648 phosphatidylethanolamine (dioctadecanoyl, n-C18:0) + 0.010648 Phosphatidylethanolamine (14-methyl-hexadecanoyl, anteiso-C17) + 0.010648 Phosphatidylethanolamine (15-methyl-hexadecanoyl, iso-C17) + 0.010648 Phosphatidylglycerol (dioctadecanoyl, n-C18:0) + 0.010648 Phosphatidylglycerol (14-methyl-hexadecanoyl, anteiso-C17) + 0.010648 Phosphatidylglycerol (15-methyl-hexadecanoyl, iso-C17) + 0.15452 L-phenylalanine + 0.0030965 Protoheme + 0.18435 L-proline + Protein biosynthesis + 0.0030965 Putrescine + 0.0030965 Pyridoxal 5-phosphate + 0.0030965 Ubiquinone-8 + 0.0030965 Riboflavin + RNA transcription + 0.17946 L-serine + 0.0030965 Siroheme + 0.0030965 sulfate + 0.0030965 Spermidine + 0.0030965 5,6,7,8-Tetrahydrofolate + 0.0030965 Thiamine diphosphate + 0.21107 L-threonine + 0.047202 L-tryptophan + 0.12068 L-tyrosine + 0.025011 Undecaprenyl diphosphate + 0.090832 UTP + 0.35223 L-valine + 0.0030965 Zinc => 0.025011 Peptidoglycan polymer (n-1 subunits) + 40 ADP + 0.0030965 apoprotein + Produced biomass + 0.0030965 Cobinamide + 0.0030965 5,6-Dimethylbenzimidazole + 40 H+ + 39.9969 phosphate + 0.4846 Diphosphate  (cytosol)

12. flavin reductase (NAD), EC 1.5.1.36, 1.5.1.41
   H+ + NADH + Riboflavin => NAD+ + Reduced riboflavin  (cytosol)
   Genes: ECBCE019MS13_RS21045

13. frdo, EC 1.18.1.2
   Reduced ferredoxin + NADP+ => Oxidized ferredoxin + H+ + NADPH  (cytosol)
   Genes: WP_000796332.1 or ECBCE019MS13_RS03715 or WP_001287026.1

14. hydrogen:ferredoxin oxidoreductase, EC 1.12.7.2
   Reduced ferredoxin => Oxidized ferredoxin + Hydrogen  (cytosol)

15. hydrogenase (ubiquinone-8: 2 protons), periplasmatic
   Hydrogen [cytosol] + 2 H+ [cytosol] + Ubiquinone-8 [cytosol] => 2 H+ [periplasm] + Ubiquinol-8 [cytosol]

16. Hydrogenase (menaquinone8: 2 protons), periplasmatic
   Hydrogen [cytosol] + 2 H+ [cytosol] + Menaquinone 8 [cytosol] => 2 H+ [periplasm] + Menaquinol 8 [cytosol]

17. Cytochrome oxidase, proton pump (Menaquinol), periplasmatic
   4 H+ [cytosol] + Menaquinol 8 [cytosol] + 0.5 O2 [cytosol] => H2O [cytosol] + 4 H+ [periplasm] + Menaquinone 8 [cytosol]

18. NADH dehydrogenase (menaquinone-8 & 0 protons), EC 1.6.5.3
   H+ + Menaquinone 8 + NADH => Menaquinol 8 + NAD+  (cytosol)
   Genes: ECBCE019MS13_RS18205 or WP_000211045.1

19. cytochrome oxidase bd (menaquinol-8: 2 protons), periplasmatic
   2 H+ [cytosol] + Menaquinol 8 [cytosol] + 0.5 O2 [cytosol] => H2O [cytosol] + 2 H+ [periplasm] + Menaquinone 8 [cytosol]

20. Dimethyl sulfoxide reductase (Menaquinol 8), EC 1.8.5.3
   Dimethyl sulfoxide + Menaquinol 8 => Dimethyl sulfide + H2O + Menaquinone 8  (cytosol)
   Genes: ECBCE019MS13_RS19295 and ECBCE019MS13_RS19300 and ECBCE019MS13_RS19305

21. Dimethyl sulfoxide reductase (Menaquinol), periplasmatic
   Dimethyl sulfoxide [periplasm] + Menaquinol 8 [cytosol] => Dimethyl sulfide [periplasm] + H2O [periplasm] + Menaquinone 8 [cytosol]

22. Ammonia-forming cytochrome c nitrite reductase, periplasmic (Menaquinol), periplasmatic
   2 H+ [periplasm] + 3 Menaquinol 8 [cytosol] + Nitrite [periplasm] => 2 H2O [periplasm] + 3 Menaquinone 8 [cytosol] + Ammonium [periplasm]

23. Nitrate reductase (Menaquinol-8), periplasmatic
   2 H+ [cytosol] + Menaquinol 8 [cytosol] + Nitrate [cytosol] => H2O [cytosol] + 2 H+ [periplasm] + Menaquinone 8 [cytosol] + Nitrite [cytosol]

24. Cytochrome c nitrite reductase, EC 1.7.2.2
   6 Ferricytochrome c + 2 H2O + Ammonium <=> 6 Ferrocytochrome C + 8 H+ + Nitrite  (cytosol)
   Genes: ECBCE019MS13_RS03050

25. Respiratory nitrate reductase, periplasmic (Menaquinol), periplasmatic
   Menaquinol 8 [cytosol] + Nitrate [periplasm] => H2O [periplasm] + Menaquinone 8 [cytosol] + Nitrite [periplasm]

26. Ammonia-forming cytochrome c nitrite reductase, periplasmic (Ubiquinol), periplasmatic
   2 H+ [periplasm] + Nitrite [periplasm] + 3 Ubiquinol-8 [cytosol] => 2 H2O [periplasm] + Ammonium [periplasm] + 3 Ubiquinone-8 [cytosol]

27. Trimethylamine N-oxide reductase (menaquinol 8), EC 1.6.6.9
   H+ + Menaquinol 8 + Trimethylamine N-oxide => H2O + Menaquinone 8 + trimethylamine  (cytosol)
   Genes: ECBCE019MS13_RS19295 and ECBCE019MS13_RS19300 and ECBCE019MS13_RS19305

28. Trimethylamine N-oxide reductase menaquinol 8 (extracellular) irreversible, periplasmatic
   H+ [periplasm] + Menaquinol 8 [cytosol] + Trimethylamine N-oxide [periplasm] => H2O [periplasm] + Menaquinone 8 [cytosol] + trimethylamine [periplasm]

29. Trimethylamine N-oxide reductase demethylmenaquinol 8 (extracellular), periplasmatic
   2-Demethylmenaquinol 8 [cytosol] + H+ [periplasm] + Trimethylamine N-oxide [periplasm] <=> 2-Demethylmenaquinone 8 [cytosol] + H2O [periplasm] + trimethylamine [periplasm]

30. Hydrogenase (Demethylmenaquinone-8: 2 protons), EC 1.12.99.6
   2-Demethylmenaquinone 8 + Hydrogen => 2-Demethylmenaquinol 8  (cytosol)
   Genes: (ECBCE019MS13_RS18910 or ECBCE019MS13_RS08575) and (ECBCE019MS13_RS18915 or ECBCE019MS13_RS08560)

31. Dimethyl sulfoxide reductase (Demethylmenaquinol 8), EC 1.8.5.3
   2-Demethylmenaquinol 8 + Dimethyl sulfoxide => 2-Demethylmenaquinone 8 + Dimethyl sulfide + H2O  (cytosol)
   Genes: ECBCE019MS13_RS19295 and ECBCE019MS13_RS19305 and ECBCE019MS13_RS19300

32. NADH dehydrogenase (demethylmenaquinone-8 & 0 protons), EC 1.6.5.3
   2-Demethylmenaquinone 8 + H+ + NADH => 2-Demethylmenaquinol 8 + NAD+  (cytosol)
   Genes: WP_000211045.1 or ECBCE019MS13_RS18205

33. Dimethyl sulfoxide reductase (2-demethylmenaquinone), periplasmatic
   2-Demethylmenaquinol 8 [cytosol] + Dimethyl sulfoxide [periplasm] => 2-Demethylmenaquinone 8 [cytosol] + Dimethyl sulfide [periplasm] + H2O [periplasm]

34. Trimethylamine N-oxide reductase (demethylmenaquinol 8), EC 1.6.6.9
   2-Demethylmenaquinol 8 + H+ + Trimethylamine N-oxide => 2-Demethylmenaquinone 8 + H2O + trimethylamine  (cytosol)
   Genes: ECBCE019MS13_RS19305 and ECBCE019MS13_RS19300 and ECBCE019MS13_RS19295

35. NADH dehydrogenase (ubiquinone-8 ), EC 1.6.5.3
   H+ + NADH + Ubiquinone-8 => NAD+ + Ubiquinol-8  (cytosol)
   Genes: WP_000211045.1 or ECBCE019MS13_RS18205

36. NADH dehydrogenase (ubiquinone-8 & 3.5 protons), periplasmatic
   4.5 H+ [cytosol] + NADH [cytosol] + Ubiquinone-8 [cytosol] => 3.5 H+ [periplasm] + NAD+ [cytosol] + Ubiquinol-8 [cytosol]

37. Nitrate reductase (Ubiquinol-8), periplasmatic
   2 H+ [cytosol] + Nitrate [cytosol] + Ubiquinol-8 [cytosol] => H2O [cytosol] + 2 H+ [periplasm] + Nitrite [cytosol] + Ubiquinone-8 [cytosol]

38. Respiratory nitrate reductase, periplasmic (Ubiquinol), periplasmatic
   Nitrate [periplasm] + Ubiquinol-8 [cytosol] => H2O [periplasm] + Nitrite [periplasm] + Ubiquinone-8 [cytosol]

39. sn-glycerol 3-phosphate:quinone oxidoreductase
   Glycerol 3-phosphate + Chinone <=> Dihydroxyacetone phosphate + Hydroquinone  (cytosol)
   Genes: WP_001699241.1

Genes: ECBCE019MS13_RS19295, ECBCE019MS13_RS19300, ECBCE019MS13_RS19305, WP_000056006.1, ECBCE019MS13_RS19100, ECBCE019MS13_RS19720, ECBCE019MS13_RS21045, WP_000796332.1, ECBCE019MS13_RS03715, WP_001287026.1, ECBCE019MS13_RS18910, ECBCE019MS13_RS08575, ECBCE019MS13_RS18915, ECBCE019MS13_RS08560, ECBCE019MS13_RS18205, WP_000211045.1, ECBCE019MS13_RS03050, WP_001699241.1